Propanoate metabolism in Lacticaseibacillus rhamnosus
Subsystem of Lactobacillus rhamnosus strain Lrh2 (Tjmoutinho/Lactobacillus), a genome-scale metabolic model of Lacticaseibacillus rhamnosus. It holds 8 reactions and 14 genes.
The model file names no subsystems; reactions are grouped by the subsystem or pathway that their identifiers have in BiGG, VMH, KEGG or MetaCyc, so a group may be only a fragment of its pathway.

1. (S)-2-Methyl-3-oxopropanoyl-CoA:pyruvate carboxyltransferase (rxn00678_c), EC 2.1.3.1
   Pyruvate + D-methylmalonyl-CoA ⇌ Oxaloacetate + Propionyl-CoA  (cytosol)
   Genes: 47715_._163_._peg_._861

2. Malonyl-CoA:pyruvate carboxytransferase (rxn00258_c), EC 2.1.3.1
   Pyruvate + Malonyl-CoA ⇌ Acetyl-CoA + Oxaloacetate  (cytosol)
   Genes: 47715_._163_._peg_._861

3. propanoyl-CoA:formate C-propanoyltransferase (rxn04794_c), EC 2.3.1.-, 2.3.1.54
   CoA + 2-Oxobutyrate ⇌ Formate + Propionyl-CoA  (cytosol)
   Genes: 47715_._163_._peg_._2404 or 47715_._163_._peg_._815

4. propanoyl-CoA:phosphate propanoyltransferase (rxn00670_c), EC 2.3.1.-, 2.3.1.222, 2.3.1.8
   Phosphate + Propionyl-CoA ⇌ CoA + Propionyl phosphate  (cytosol)
   Genes: 47715_._163_._peg_._1589

5. ATP:propanoate phosphotransferase (rxn00985_c), EC 2.7.2.1, 2.7.2.15
   ATP + Propionate ⇌ ADP + Propionyl phosphate  (cytosol)
   Genes: 47715_._163_._peg_._1263 or 47715_._163_._peg_._3058 or 47715_._163_._peg_._871

6. 3-oxopropanoate:NADP+ oxidoreductase (CoA-malonylating) (rxn00532_c), EC 1.2.1.-, 1.2.1.18, 1.2.1.75
   NADP + CoA + 3-Oxopropanoate ⇌ NADPH + H+ + Malonyl-CoA  (cytosol)
   Genes: 47715_._163_._peg_._1209

7. (S)-Methylmalonyl-CoA hydrolase (rxn01995_c), EC 3.1.2.17
   H2O + D-methylmalonyl-CoA ⇌ CoA + H+ + Methylmalonate  (cytosol)
   Genes: 47715_._163_._peg_._1717 or 47715_._163_._peg_._996

8. 2-Hydroxybutyrate:NAD+ oxidoreductase (rxn00741_c), EC 1.1.1.27
   NAD + 2-Hydroxybutyrate ⇌ NADH + H+ + 2-Oxobutyrate  (cytosol)
   Genes: 47715_._163_._peg_._2543 or 47715_._163_._peg_._3183 or 47715_._163_._peg_._599 or 47715_._163_._peg_._92